947 (emmaatlls/git_repository_emma): Amino Acid Metabolism
Organism: an organism or community that the file does not name
28 reactions and 8 genes.
The model file names no subsystems; reactions are grouped by the subsystem or pathway that their identifiers have in BiGG, VMH, KEGG or MetaCyc, so a group may be only a fragment of its pathway.

1. Acetolactate synthase, EC 2.2.1.6
   (S)-2-Acetolactate + Thiamine diphosphate <=> Hydroxy ethyl Thiamin diphosphate + Pyruvate  (cytosol)
   Genes: BCAAOG_03486

2. O3-Acetyl-L-serine acetate-lyase (adding hydrogen sulfide)
   O-Acetyl-L-serine + Reduced thioredoxin + Thiosulfate => Acetate + L-Cysteine + Sulfite + Oxidized thioredoxin + H+  (cytosol)
   Genes: BCAAOG_02766

3. Gly-Cys aminopeptidase
   Gly-Cys + H2O <=> L-Cysteine + Glycine + H+  (cytosol)
   Genes: BCAAOG_03615

4. Aminopeptidase
   Gly asn L + H2O <=> L-Asparagine + Glycine  (cytosol)
   Genes: BCAAOG_03615

5. Aminopeptidase
   Gly asp L + H2O <=> L-Aspartate + Glycine  (cytosol)
   Genes: BCAAOG_03615

6. Aminopeptidase
   Ala L asp L + H2O <=> L-Alanine + L-Aspartate  (cytosol)
   Genes: BCAAOG_03615

7. L-alanine dehydrogenase, EC 1.4.1.1
   L-Alanine + H2O + NAD+ => H+ + NADH + Ammonium + Pyruvate  (cytosol)
   Genes: BCAAOG_00257
   Rhea 18405, 18406; KEGG R00396; MetaNetX MNXR95687

8. Aminopeptidase
   Ala-Gln + H2O <=> L-Alanine + L-Glutamine  (cytosol)
   Genes: BCAAOG_03615

9. Aminopeptidase
   H2O + H+ + Met L ala L C8H16N2O3S <=> L-Alanine + L-Methionine  (cytosol)
   Genes: BCAAOG_03615

10. Aminopeptidase
   Ala-L-Thr-L + H2O <=> L-Alanine + L-Threonine  (cytosol)
   Genes: BCAAOG_03615

11. Aminopeptidase
   L-alanylglycine + H2O <=> L-Alanine + Glycine  (cytosol)
   Genes: BCAAOG_03615

12. Aminopeptidase
   Ala L glu L + H2O <=> L-Alanine + L-Glutamate  (cytosol)
   Genes: BCAAOG_03615

13. Aminopeptidase
   Ala-Leu + H2O <=> L-Alanine + L-Leucine  (cytosol)
   Genes: BCAAOG_03615

14. Aminopeptidase
   Ala-His + H2O <=> L-Alanine + L-Histidine  (cytosol)
   Genes: BCAAOG_03615

15. Gly-Leu aminopeptidase
   Gly-Leu + H2O <=> Glycine + L-Leucine + H+  (cytosol)
   Genes: BCAAOG_03615

16. Aminopeptidase
   Gly-Gln + H2O <=> L-Glutamine + Glycine  (cytosol)
   Genes: BCAAOG_03615

17. Aminopeptidase
   Gly glu L + H2O <=> L-Glutamate + Glycine  (cytosol)
   Genes: BCAAOG_03615

18. Ornithine transacetylase, EC 2.3.1.35
   N2-Acetyl-L-ornithine + L-Glutamate <=> N-Acetyl-L-glutamate + Ornithine  (cytosol)
   Genes: BCAAOG_00123
   Rhea 15349, 15350; KEGG R02282; MetaNetX MNXR102221

19. Aminopeptidase
   Gly-Met + H2O <=> Glycine + L-Methionine  (cytosol)
   Genes: BCAAOG_03615

20. Gly-Phe aminopeptidase
   Gly-Phe + H2O <=> Glycine + L-Phenylalanine + H+  (cytosol)
   Genes: BCAAOG_03615

21. Gly-Try aminopeptidase
   Gly-Tyr + H2O <=> Glycine + L-Tyrosine + H+  (cytosol)
   Genes: BCAAOG_03615

22. Aminopeptidase
   Gly pro L C7H12N2O3 + H2O => Glycine + H+ + L-Proline  (cytosol)
   Genes: BCAAOG_03615

23. Aminopeptidase
   H2O + Lysine-glutamine-glycine tripeptide => L-Glutamate + Glycine + L-Lysine  (cytosol)
   Genes: BCAAOG_03615

24. Aminopeptidase
   Glycine-glycine-glutamine tripeptide + H2O => L-Glutamine + 2 Glycine  (cytosol)
   Genes: BCAAOG_03615

25. Aminopeptidase
   H2O + Serine-glutamine-glycine tripeptide => L-Glutamate + Glycine + L-Serine  (cytosol)
   Genes: BCAAOG_03615

26. Carboxyspermidine dehydrogenase, EC 1.5.1.43
   L-Aspartate 4-semialdehyde + H+ + NADPH + Putrescine => Carboxyspermidine + H2O + NADP+  (cytosol)
   Genes: BCAAOG_03218
   Rhea 34111, 34112; KEGG R09079; MetaNetX MNXR96936

27. Carboxynorspermidine decarboxylase, EC 4.1.1.96
   Carboxyspermidine + H+ => CO2 + Spermidine  (cytosol)
   Genes: BCAAOG_03219
   Rhea 34095, 34096; KEGG R09081; MetaNetX MNXR96935

28. PUTA3, EC 1.2.1.88, 1.5.1.12
   L-Glutamate 5-semialdehyde + H2O + NAD+ => L-Glutamate + 2 H+ + NADH  (cytosol)
   Genes: BCAAOG_00200
   Rhea 30235, 30236; KEGG R00245; MetaNetX MNXR103352

Genes: BCAAOG_03486, BCAAOG_02766, BCAAOG_00257, BCAAOG_03615, BCAAOG_03219, BCAAOG_03218, BCAAOG_00123, BCAAOG_00200